pyruvate fermentation to (S)-acetoin in an organism or community that the file does not name
Subsystem of GCA_000165735.1 (dienerlab/2026_strain_course), a genome-scale metabolic model of an organism or community that the file does not name. It holds 7 reactions and 2 genes.

1. pyruvate:pyruvate acetaldehydetransferase (decarboxylating), EC 2.2.1.6
   H+ + 2 Pyruvate -> CO2 + ALCTT  (cytosol)
   Genes: GL538208_1_486 or GL538208_1_789

2. 2-Acetolactate pyruvate-lyase (carboxylating), EC 2.2.1.6
   ALCTT + TPP <-> Pyruvate + 2-Hydroxyethyl-ThPP  (cytosol)
   Genes: GL538208_1_486 or GL538208_1_789

3. pyruvate:thiamin diphosphate acetaldehydetransferase (decarboxylating), EC 2.2.1.6
   H+ + Pyruvate + TPP -> CO2 + 2-Hydroxyethyl-ThPP  (cytosol)
   Genes: GL538208_1_486 or GL538208_1_789

4. (S)-2-Aceto-2-hydroxybutanoate pyruvate-lyase (carboxylating), EC 2.2.1.6
   2-Hydroxyethyl-ThPP + 2-Oxobutyrate <-> TPP + 2-Aceto-2-hydroxybutanoate  (cytosol)
   Genes: GL538208_1_486 or GL538208_1_789

5. (S)-2-Acetolactate pyruvate-lyase (carboxylating), EC 2.2.1.6
   TPP + (2S)-2-hydroxy-2-methyl-3-oxobutanoate <-> Pyruvate + 2-Hydroxyethyl-ThPP  (cytosol)
   Genes: GL538208_1_486 or GL538208_1_789

6. pyruvate:2-oxobutanoate acetaldehydetransferase (decarboxylating), EC 2.2.1.6
   H+ + Pyruvate + 2-Oxobutyrate -> CO2 + 2-Aceto-2-hydroxybutanoate  (cytosol)
   Genes: GL538208_1_486 or GL538208_1_789

7. pyruvate:pyruvate acetaldehydetransferase (decarboxylating), EC 2.2.1.6
   H+ + 2 Pyruvate -> CO2 + (2S)-2-hydroxy-2-methyl-3-oxobutanoate  (cytosol)
   Genes: GL538208_1_486 or GL538208_1_789

Genes: GL538208_1_486, GL538208_1_789